One subsystem of Generic genome-scale metabolic model of Homo sapiens (QuantitativeBiology/ai-hackathon-humangem), a genome-scale metabolic model of Homo sapiens: 45 reactions and 20 genes.

1. UDP-GlcNAc:betaGal beta-1,3-N-acetylglucosaminyltransferase (LacCer pool), EC 2.4.1.206
   LacCer pool + UDP-N-acetylglucosamine → H+ + lc3Cer + UDP  (Golgi apparatus)
   Genes: B3GNT5

2. beta-1,3-galactosyltransferase (lc3Cer), EC 2.4.1.-
   lc3Cer + UDP-galactose → H+ + lc4Cer + UDP  (Golgi apparatus)
   Genes: B3GALT5

3. type 1 galactoside alpha-(1,2)-fucosyltransferase (GDP-L-fucose), EC 2.4.1.69
   GDP-L-fucose + lc4Cer → GDP + H+ + type I H glycolipid  (Golgi apparatus)
   Genes: FUT1 or FUT2

4. type I H glycolipid to G00042 conversion
   type I H glycolipid + UDP-N-acetyl-D-galactosamine → H+ + type I A glycolipid + UDP  (Golgi apparatus)
   Genes: ABO

5. 3-galactosyl-N-acetylglucosaminide 4-alpha-L-fucosyltransferase (GDP-L-fucose), EC 2.4.1.65
   GDP-L-fucose + type I A glycolipid → fucacgalfucgalacglcgalgluside heparan sulfate + GDP + H+  (Golgi apparatus)
   Genes: FUT5 or FUT6 or FUT3

6. type I H glycolipid to type I B glycolipid conversion, EC 2.4.1.40
   type I H glycolipid + UDP-galactose → H+ + type I B glycolipid + UDP  (Golgi apparatus)
   Genes: ABO

7. 3-galactosyl-N-acetylglucosaminide 4-alpha-L-fucosyltransferase (GDP-L-fucose), EC 2.4.1.65
   GDP-L-fucose + type I B glycolipid → fucgalfucgalacglcgalgluside heparan sulfate + GDP + H+  (Golgi apparatus)
   Genes: FUT5 or FUT6 or FUT3

8. 3-galactosyl-N-acetylglucosaminide 4-alpha-L-fucosyltransferase (GDP-L-fucose), EC 2.4.1.65
   GDP-L-fucose + type I H glycolipid → GDP + H+ + Leb Glycolipid  (Golgi apparatus)
   Genes: FUT3 or FUT5
   Evidence: PMID 12493760, 1977660, 7721776

9. N-acetyllactosaminide alpha-2,3-sialyltransferase (CMP-N-acetylneuraminate), EC 2.4.3.6
   CMP-N-acetylneuraminate + lc4Cer → acngalacglcgalgluside heparan sulfate + CMP + H+  (Golgi apparatus)
   Genes: ST3GAL4 or ST3GAL3

10. fucosyltransferase 3 (Lewis blood group) (acngalacglcgalgluside heparan sulfate), EC 2.4.1.-
   acngalacglcgalgluside heparan sulfate + GDP-L-fucose → GDP + H+ + IV3Neu5Ac,III4Fuc-Lc4Cer  (Golgi apparatus)
   Genes: FUT3

11. UDP-GlcNAc:betaGal beta-1,3-N-acetylglucosaminyltransferase (lc3Cer), EC 2.4.1.-
   lc3Cer + UDP-galactose → H+ + lactoneotetraosylceramide + UDP  (Golgi apparatus)
   Genes: B3GNT3

12. UDP-GlcNAc:betaGal beta-1,3-N-acetylglucosaminyltransferase (lactoneotetraosylceramide), EC 2.4.1.-
   lactoneotetraosylceramide + UDP-N-acetylglucosamine → H+ + nLc5Cer + UDP  (Golgi apparatus)
   Genes: B3GNT2

13. beta-1,4-galactosyltransferase (nLc5Cer), EC 2.4.1.-
   nLc5Cer + UDP-galactose → H+ + nLc6Cer + UDP  (Golgi apparatus)
   Genes: B4GALT1 or B4GALT2 or B4GALT4 or B4GALT3
   Evidence: PMID 10072769

14. type 1 galactoside alpha-(1,2)-fucosyltransferase (GDP-L-fucose), EC 2.4.1.69
   GDP-L-fucose + nLc6Cer → GDP + H+ + VI2Fuc-nLc6  (Golgi apparatus)
   Genes: FUT1 or FUT2

15. UDP-N-acetyl-D-galactosamine to acgalfucgalacglcgal14acglcgalgluside... conversion, EC 2.4.1.40
   UDP-N-acetyl-D-galactosamine + VI2Fuc-nLc6 → acgalfucgalacglcgal14acglcgalgluside heparan sulfate + H+ + UDP  (Golgi apparatus)
   Genes: ABO

16. UDP-GlcNAc:betaGal beta-1,3-N-acetylglucosaminyltransferase, EC 2.4.1.-
   acgalfucgalacglcgal14acglcgalgluside heparan sulfate + UDP-galactose → galacgalfucgalacglcgal14acglcgalgluside heparan sulfate + H+ + UDP  (Golgi apparatus)
   Genes: B3GNT3

17. type 1 galactoside alpha-(1,2)-fucosyltransferase, EC 2.4.1.69
   galacgalfucgalacglcgal14acglcgalgluside heparan sulfate + GDP-L-fucose → fucgalacgalfucgalacglcgal14acglcgalgluside heparan sulfate + GDP + H+  (Golgi apparatus)
   Genes: FUT1 or FUT2

18. fucgalacgalfucgalacglcgal14acglcgalglusi... to type IIIAb conversion, EC 2.4.1.40
   fucgalacgalfucgalacglcgal14acglcgalgluside heparan sulfate + UDP-N-acetyl-D-galactosamine → H+ + type IIIAb + UDP  (Golgi apparatus)
   Genes: ABO

19. UDP-galactose to galfucgalacglcgal14acglcgalglus... conversion, EC 2.4.1.40
   UDP-galactose + VI2Fuc-nLc6 → G00083 + H+ + UDP  (Golgi apparatus)
   Genes: ABO

20. fucosyltransferase (GDP-L-fucose), EC 2.4.1.-
   GDP-L-fucose + VI2Fuc-nLc6 → fucfucgalacglcgal14acglcgalgluside heparan sulfate + GDP + H+  (Golgi apparatus)
   Genes: FUT9

21. fucosyltransferase (fucfucgalacglcgal14acglcgalgluside heparan sulfate), EC 2.4.1.-
   fucfucgalacglcgal14acglcgalgluside heparan sulfate + GDP-L-fucose → fucfucfucgalacglcgal14acglcgalgluside heparan sulfate + GDP + H+  (Golgi apparatus)
   Genes: FUT9

22. UDP-GlcNAc:betaGal beta-1,3-N-acetylglucosaminyltransferase (nLc6Cer), EC 2.4.1.149
   nLc6Cer + UDP-N-acetylglucosamine → H+ + nLc7Cer + UDP  (Golgi apparatus)
   Genes: B3GNT2

23. UDP-GlcNAc:betaGal beta-1,3-N-acetylglucosaminyltransferase (nLc7Cer), EC 2.4.1.-
   nLc7Cer + UDP-galactose → H+ + nLc8Cer + UDP  (Golgi apparatus)
   Genes: B3GNT3

24. fucosyltransferase (GDP-L-fucose), EC 2.4.1.-
   GDP-L-fucose + nLc8Cer → fucgalacglc13galacglcgal14acglcgalgluside heparan sulfate + GDP + H+  (Golgi apparatus)
   Genes: FUT9

25. fucosyltransferase (fucgalacglc13galacglcgal14acglcgalgluside heparan sulfate), EC 2.4.1.-
   fucgalacglc13galacglcgal14acglcgalgluside heparan sulfate + GDP-L-fucose → fucfucgalacglc13galacglcgal14acglcgalgluside heparan sulfate + GDP + H+  (Golgi apparatus)
   Genes: FUT9

26. fucosyltransferase, EC 2.4.1.-
   fucfucgalacglc13galacglcgal14acglcgalgluside heparan sulfate + GDP-L-fucose → fucfucfucgalacglc13galacglcgal14acglcgalgluside heparan sulfate + GDP + H+  (Golgi apparatus)
   Genes: FUT9

27. glucosaminyl (N-acetyl) transferase 2 (I blood group) (nLc6Cer), EC 2.4.1.150
   nLc6Cer + UDP-N-acetylglucosamine → G00077 + H+ + UDP  (Golgi apparatus)
   Genes: GCNT2

28. beta-1,4-galactosyltransferase (G00077), EC 2.4.1.-
   G00077 + UDP-galactose → H+ + iso-nLc8Cer + UDP  (Golgi apparatus)
   Genes: B4GALT1 or B4GALT2 or B4GALT3 or B4GALT4
   Evidence: PMID 9405390, 9792633

29. Galactoside 2-Alpha-L-Fucosyltransferase 1, EC 2.4.1.69
   2 GDP-L-fucose + iso-nLc8Cer → fucfucgalacglcgalacglcgal14acglcgalgluside heparan sulfate + 2 GDP + 2 H+  (Golgi apparatus)
   Genes: FUT1
   Evidence: PMID 2118655

30. ABO, alpha 1-3-N-acetylgalactosaminyltransferase and alpha 1-3-galactosyltransferase, EC 2.4.1.40
   fucfucgalacglcgalacglcgal14acglcgalgluside heparan sulfate + 2 UDP-galactose → galgalfucfucgalacglcgalacglcgal14acglcgalgluside heparan sulfate + 2 H+ + 2 UDP  (Golgi apparatus)
   Genes: ABO

31. fucosyltransferase (GDP-L-fucose), EC 2.4.1.-
   GDP-L-fucose + nLc6Cer → GDP + H+ + V3Fuc-nLc6Cer  (Golgi apparatus)
   Genes: FUT9

32. fucosyltransferase (GDP-L-fucose), EC 2.4.1.-
   GDP-L-fucose + V3Fuc-nLc6Cer → fucfuc132galacglcgal14acglcgalgluside heparan sulfate + GDP + H+  (Golgi apparatus)
   Genes: FUT9

33. fucosyltransferase (GDP-L-fucose), EC 2.4.1.-
   GDP-L-fucose + nLc6Cer → GDP + H+ + III3Fuc-nLc6Cer  (Golgi apparatus)
   Genes: FUT9

34. ST3 beta-galactoside alpha-2,3-sialyltransferase (CMP-N-acetylneuraminate), EC 2.4.3.6
   CMP-N-acetylneuraminate + nLc6Cer → CMP + H+ + VI3NeuAc-nLc6Cer  (Golgi apparatus)
   Genes: ST3GAL6

35. type 1 galactoside alpha-(1,2)-fucosyltransferase (GDP-L-fucose), EC 2.4.1.69
   GDP-L-fucose + lactoneotetraosylceramide → GDP + H+ + type II H glycolipid  (Golgi apparatus)
   Genes: FUT1 or FUT2

36. type II H glycolipid to galfuc12gal14acglcgalgluside heparan... conversion, EC 2.4.1.40
   type II H glycolipid + UDP-galactose → galfuc12gal14acglcgalgluside heparan sulfate + H+ + UDP  (Golgi apparatus)
   Genes: ABO

37. type II H glycolipid to acgalfuc12gal14acglcgalgluside heparan... conversion, EC 2.4.1.40
   type II H glycolipid + UDP-N-acetyl-D-galactosamine → acgalfuc12gal14acglcgalgluside heparan sulfate + H+ + UDP  (Golgi apparatus)
   Genes: ABO

38. UDP-GlcNAc:betaGal beta-1,3-N-acetylglucosaminyltransferase, EC 2.4.1.-
   acgalfuc12gal14acglcgalgluside heparan sulfate + UDP-galactose → galacgalfuc12gal14acglcgalgluside heparan sulfate + H+ + UDP  (Golgi apparatus)
   Genes: B3GNT3

39. type 1 galactoside alpha-(1,2)-fucosyltransferase, EC 2.4.1.69
   galacgalfuc12gal14acglcgalgluside heparan sulfate + GDP-L-fucose → GDP + H+ + type III H glycolipid  (Golgi apparatus)
   Genes: FUT1 or FUT2

40. G00058 to G00059 conversion, EC 2.4.1.40
   type III H glycolipid + UDP-N-acetyl-D-galactosamine → H+ + type III A glycolipid + UDP  (Golgi apparatus)
   Genes: ABO

41. alpha-(1,3)-fucosyltransferase (type II H glycolipid), EC 2.4.1.152
   GDP-L-fucose + type II H glycolipid → GDP + H+ + Ley Glycolipid  (Golgi apparatus)
   Genes: FUT9
   Evidence: PMID 10386598

42. fucosyltransferase (GDP-L-fucose), EC 2.4.1.-
   GDP-L-fucose + lactoneotetraosylceramide → GDP + H+ + lacto-N-fucopentaosyl-III-ceramide  (Golgi apparatus)
   Genes: FUT9

43. ST3 beta-galactoside alpha-2,3-sialyltransferase (CMP-N-acetylneuraminate), EC 2.4.3.6
   CMP-N-acetylneuraminate + lactoneotetraosylceramide → CMP + H+ + sialyl-3-paragloboside  (Golgi apparatus)
   Genes: ST3GAL6

44. fucosyltransferase (GDP-L-fucose), EC 2.4.1.-
   GDP-L-fucose + sialyl-3-paragloboside → GDP + H+ + IV3NeuAc,III3Fuc-nLc4Cer  (Golgi apparatus)
   Genes: FUT9

45. ST8 alpha-N-acetyl-neuraminide alpha-2,8-sialyltransferase (CMP-N-acetylneuraminate), EC 2.4.99.-
   CMP-N-acetylneuraminate + sialyl-3-paragloboside → 3,8-LD1 + CMP + H+  (Golgi apparatus)
   Genes: ST8SIA5

Subsystem: Blood group biosynthesis